Cardiolipin Biosynthesis CL(i-12:0/14:0/i-15:0/i-20:0) (SMP0676016)

Organism: Rattus norvegicus
Category: Metabolite Pathway / Metabolic
Propagated by homology from SMP0231166

Description
Cardiolipin (CL) is an important component of the inner mitochondrial membrane where it constitutes about 20% of the total lipid composition. It is essential for the optimal function of numerous enzymes that are involved in mitochondrial energy metabolism (Wikipedia). Cardiolipin biosynthesis occurs mainly in the mitochondria, but there also exists an alternative synthesis route for CDP-diacylglycerol that takes place in the endoplasmic reticulum. This second route may supplement this pathway. All membrane-localized enzymes are coloured dark green in the image. First, dihydroxyacetone phosphate (or glycerone phosphate) from glycolysis is used by the cytosolic enzyme glycerol-3-phosphate dehydrogenase [NAD(+)] to synthesize sn-glycerol 3-phosphate. Second, the mitochondrial outer membrane enzyme glycerol-3-phosphate acyltransferase esterifies an acyl-group to the sn-1 position of sn-glycerol 3-phosphate to form 1-acyl-sn-glycerol 3-phosphate (lysophosphatidic acid or LPA). Third, the enzyme 1-acyl-sn-glycerol-3-phosphate acyltransferase converts LPA into phosphatidic acid (PA or 1,2-diacyl-sn-glycerol 3-phosphate) by esterifying an acyl-group to the sn-2 position of the glycerol backbone. PA is then transferred to the inner mitochondrial membrane to continue cardiolipin synthesis. Fourth, magnesium-dependent phosphatidate cytidylyltransferase catalyzes the conversion of PA into CDP-diacylglycerol. Fifth, CDP-diacylglycerol--glycerol-3-phosphate 3-phosphatidyltransferase synthesizes phosphatidylglycerophosphate (PGP). Sixth, phosphatidylglycerophosphatase and protein-tyrosine phosphatase dephosphorylates PGP to form phosphatidylglycerol (PG). Last, cardiolipin synthase catalyzes the synthesis of cardiolipin by transferring a phosphatidyl group from a second CDP-diacylglycerol to PG. It requires a divalent metal cation cofactor.

References
PMID 15057822, PMID 22673903, PMID 15489334, PMID 15632090